AGORA2 Escherichia coli DEC10F: Nitrogen metabolism
Organism: Escherichia coli DEC10F
7 reactions and 6 genes.

reaction | equation | compartment | EC | gene rule | PMID
CBMTHL: carbamate hydro-lyase | Cyanate + Water -> Carbamate | cytosol | 4.2.1.104 | BD14_RS23375 or WP_000616241.1 | -
CBMTHL2: carbamate hydro-lyase | Carbamate + 2 proton <-> Carbon dioxide + Ammonium | cytosol | 4.2.1.104 | WP_000616241.1 or BD14_RS23375 | -
CYNTCNL: Cyanate C-N-lyase | Cyanate + proton + Bicarbonate <-> Carbamate + Carbon dioxide | cytosol | - | BD14_RS23375 or WP_000616241.1 | -
HAMNOR: NADH:hydroxylamine oxidoreductase | Water + Nicotinamide adenine dinucleotide + Ammonium <-> 2 proton + Hydroxylamine + Nicotinamide adenine dinucleotide - reduced | cytosol | - | WP_000458809.1 or BD14_RS19850 | -
NODOx: nitric oxide dioxygenase | Nicotinamide adenine dinucleotide - reduced + 2 Nitric oxide + 2 O2 -> proton + Nicotinamide adenine dinucleotide + 2 Nitrate | cytosol | 1.14.12.17 | 868185.3.3771_88.peg | -
NODOy: nitric oxide dioxygenase | Nicotinamide adenine dinucleotide phosphate - reduced + 2 Nitric oxide + 2 O2 -> proton + Nicotinamide adenine dinucleotide phosphate + 2 Nitrate | cytosol | 1.14.12.17 | 868185.3.3771_88.peg | -
UGLYCH: Ureidoglycolate hydrolase | Water + 2 proton + (-)-Ureidoglycolate -> Carbon dioxide + glyoxylate + 2 Ammonium | cytosol | 3.5.3.19 | BD14_RS22030 | -